One carbon pool by folate in an organism or community that the file does not name
Subsystem of S69_minglc_871_04-11-2021 (andreas-wagner-uzh/community-assembly-2022), a genome-scale metabolic model of an organism or community that the file does not name. It holds 7 reactions.
The model file names no subsystems; reactions are grouped by the subsystem or pathway that their identifiers have in BiGG, VMH, KEGG or MetaCyc, so a group may be only a fragment of its pathway.

1. 5-Formyltetrahydrofolate:L-glutamate N-formiminotransferase (R03189)
   L-Glutamate + 5-Formyltetrahydrofolate => Tetrahydrofolate + N-Formyl-L-glutamate  (cytosol)

2. Trimethylsulfonium:tetrahydrofolate N-methyltransferase (R02573)
   Tetrahydrofolate + Trimethylsulfonium <=> H+ + 5mthf + dms  (cytosol)

3. 5-Formiminotetrahydrofolate ammonia-lyase (cyclizing) (R02302)
   H+ + 5-Formiminotetrahydrofolate <=> NH3 + methf  (cytosol)

4. rxn03005 (R04326)
   H2O + methf + gar => H+ + Tetrahydrofolate + fgam  (cytosol)

5. Dihydrofolate:NAD+ oxidoreductase (R02235)
   NAD + dhf <=> NADH + H+ + Folate  (cytosol)

6. dihydrofolate reductase (R00940)
   2 NADPH + 2 H+ + Folate => 2 NADP + Tetrahydrofolate  (cytosol)

7. 5,6,7,8-Tetrahydrofolate:NAD+ oxidoreductase (R00937)
   2 NADH + 2 H+ + Folate => 2 NAD + Tetrahydrofolate  (cytosol)